One subsystem of Path2Models BMID000000142275, a genome-scale metabolic model of Pyrococcus furiosus COM1: 20 reactions and 29 genes.
The model assigns no subsystems; reactions are grouped by the KEGG pathway of their KEGG reaction, so a group may be only a fragment of its pathway. Arrows are two-way because the pipeline did not curate directions.

- H2O + fumarate(2-) <=> (S)-malate in the intracellular. (S)-malate hydro-lyase (fumarate-forming) (EC 4.2.1.2), encoded by PFC_RS09710 or PFC_RS09715.
- NAD(+) + (S)-malate <=> NADH(2-) + CO(2) + pyruvate in the intracellular. (S)-malate:NAD+ oxidoreductase (decarboxylating) (EC 1.1.1.38, 1.1.1.39, 1.1.1.40, 4.1.1.3), encoded by PFC_RS04240.
- H(+) + oxaloacetate + GTP <=> CO(2) + GDP(2-) + phosphoenolpyruvate in the intracellular. GTP:oxaloacetate carboxy-lyase (adding GTP;phosphoenolpyruvate-forming) (EC 4.1.1.32), encoded by PFC_RS00510 or ppcA.
- H(+) + CO(2) + phosphoenolpyruvate + IDP <=> ITP(3-) + oxaloacetate in the intracellular. ITP:oxaloacetate carboxy-lyase (adding ITP; phosphoenolpyruvate-forming) (EC 4.1.1.32, 4.1.1.49), encoded by PFC_RS00510 or ppcA.
- H(+) + oxaloacetate + phosphate <=> CO(2) + H2O + phosphoenolpyruvate in the intracellular. phosphate:oxaloacetate carboxy-lyase (adding phosphate;phosphoenolpyruvate-forming) (EC 4.1.1.31), encoded by ppcA or PFC_RS00510.
- H(+) + CO(2) + reduced ferredoxin + acetyl-CoA(4-) <=> CoA + oxidized ferredoxin + pyruvate in the intracellular. pyruvate:ferredoxin 2-oxidoreductase (CoA-acetylating) (EC 1.2.7.-, 1.2.7.1), encoded by porB or porA or porD or PFC_RS03945 or porA or PFC_RS03960.
- pyruvate + ATP <=> H(+) + ADP + phosphoenolpyruvate in the intracellular. ATP:pyruvate 2-O-phosphotransferase (EC 2.7.1.40), encoded by pyk or ndk or ppsA.
- H2O + pyruvate + ATP <=> 2 H(+) + AMP + phosphoenolpyruvate + phosphate in the intracellular. ATP:pyruvate,water phosphotransferase (EC 2.7.9.2), encoded by ppsA or pyk.
- pyruvate + ribonucleoside triphosphate <=> ribonucleoside diphosphate + phosphoenolpyruvate in the intracellular. NTP:pyruvate O2-phosphotransferase (EC 2.7.1.40), encoded by pyk or ppsA.
- CO(2) + ADP + phosphoenolpyruvate <=> ATP + oxaloacetate in the intracellular. ATP:oxaloacetate carboxy-lyase (transphosphorylating;phosphoenolpyruvate-forming) (EC 4.1.1.49), encoded by PFC_RS00510 or ppcA.
- H(+) + oxaloacetate <=> CO(2) + pyruvate in the intracellular. oxaloacetate carboxy-lyase (pyruvate-forming) (EC 1.1.1.38, 1.1.1.40, 4.1.1.-, 4.1.1.3), encoded by PFC_RS02510.
- H(+) + H(+) + pyruvate + Thiamine diphosphate <=> CO(2) + 2-Hydroxyethyl-ThPP in the intracellular. pyruvate:thiamin diphosphate acetaldehydetransferase (decarboxylating) (EC 1.2.4.1, 2.2.1.6, 4.1.1.1), encoded by ilvB or porB or porA or porD or PFC_RS03945 or porA or PFC_RS03960.
- H(+) + [Dihydrolipoyllysine-residue acetyltransferase] S-acetyldihydrolipoyllysine + Thiamine diphosphate <=> 2-Hydroxyethyl-ThPP + Enzyme N6-(lipoyl)lysine in the intracellular. R03270 (EC 1.2.4.1), encoded by porB or porA or porD or PFC_RS03945 or porA or PFC_RS03960.
- H(+) + NADH(2-) + Enzyme N6-(lipoyl)lysine <=> dihydrolipoylprotein + NAD(+) in the intracellular. enzyme N6-(dihydrolipoyl)lysine:NAD+ oxidoreductase (EC 1.8.1.4), encoded by PFC_RS02870 or PFC_RS02875 or PFC_RS09615 or PFC_RS09620 or PFC_RS09625 or PFC_RS09630 or PFC_RS09635 or PFC_RS09640 or PFC_RS09645 or porB or porA or porD or PFC_RS03945 or porA or PFC_RS03960.
- dihydrolipoylprotein + acetyl-CoA(4-) <=> CoA + [Dihydrolipoyllysine-residue acetyltransferase] S-acetyldihydrolipoyllysine in the intracellular. acetyl-CoA:enzyme N6-(dihydrolipoyl)lysine S-acetyltransferase (EC 2.3.1.12), encoded by porB or porA or porD or PFC_RS03945 or porA or PFC_RS03960.
- CoA + pyruvate <=> acetyl-CoA(4-) + formate in the intracellular. Acetyl-CoA:formate C-acetyltransferase (EC 1.97.1.4, 2.3.1.54), encoded by porB or porA or porD or PFC_RS03945 or porA or PFC_RS03960.
- CoA + acetoacetyl-CoA(4-) <=> 2 acetyl-CoA(4-) in the intracellular. Acetyl-CoA:acetyl-CoA C-acetyltransferase (EC 2.3.1.16, 2.3.1.9), encoded by PFC_RS03970.
- H2O + acetyl-CoA(4-) + 3-methyl-2-oxobutanoate <=> H(+) + CoA + (2S)-2-isopropylmalate(2-) in the intracellular. acetyl-CoA:3-methyl-2-oxobutanoate C-acetyltransferase (thioester-hydrolysing, carboxymethyl-forming) (EC 2.3.3.13, 4.1.3.12), encoded by PFC_RS03780 or cimA or lysS.
- pyruvate + ATP + bicarbonate <=> H(+) + oxaloacetate + ADP + phosphate in the intracellular. Pyruvate:carbon-dioxide ligase (ADP-forming) (EC 6.4.1.1), encoded by PFC_RS02510.
- H2O + acetyl phosphate(2-) <=> H(+) + acetate + phosphate in the intracellular. Acetyl phosphate phosphohydrolase (EC 3.6.1.7), encoded by PFC_RS00475.

Genes: pyk, ndk, ppsA, PFC_RS00510, ppcA, porB, porA, porD, PFC_RS03945, PFC_RS03960, PFC_RS09710, PFC_RS09715, PFC_RS03970, PFC_RS03780, cimA, lysS, PFC_RS02510, PFC_RS04240, PFC_RS00475, ilvB, PFC_RS02870, PFC_RS02875, PFC_RS09615, PFC_RS09620, PFC_RS09625, PFC_RS09630, PFC_RS09635, PFC_RS09640, PFC_RS09645

Subsystem: Pyruvate metabolism